One subsystem of Allomuricauda_algicola (AuReMe/HoloInteract), a genome-scale metabolic model of Flagellimonas algicola: 12 reactions and 10 genes.

1. ribonucleotide-diphosphate reductase subunit beta
   CDP + a reduced thioredoxin -> dCDP + an oxidized thioredoxin + H2O  (cytosol)
   Genes: (FGG15_RS11885) or (FGG15_RS11880)

2. nucleoside-diphosphate kinase
   ATP + dCDP -> ADP + dCTP  (cytosol)
   Genes: FGG15_RS06010

3. deoxycytidine triphosphate deaminase
   H+ + H2O + dCTP -> ammonium + dUTP  (cytosol)
   Genes: FGG15_RS11505

4. dUTP diphosphatase
   dUTP + H2O -> H+ + dUMP + diphosphate  (cytosol)
   Genes: (FGG15_RS04825) or (FGG15_RS12555) or (FGG15_RS06465)

5. thymidylate synthase
   a 5,10-methylenetetrahydrofolate + dUMP -> dTMP + a 7,8-dihydrofolate  (cytosol)
   Genes: (FGG15_RS17350) or (FGG15_RS11485)

6. nucleoside-diphosphate kinase
   ATP + dTDP -> dTTP + ADP  (cytosol)
   Genes: FGG15_RS06010

7. ribonucleotide-diphosphate reductase subunit beta
   CDP + a reduced NrdH glutaredoxin-like protein -> dCDP + an oxidized NrdH glutaredoxin-like protein + H2O  (cytosol)
   Genes: (FGG15_RS11885) or (FGG15_RS11880)

8. ribonucleotide-diphosphate reductase subunit beta
   UDP + a reduced NrdH glutaredoxin-like protein -> dUDP + an oxidized NrdH glutaredoxin-like protein + H2O  (cytosol)
   Genes: (FGG15_RS11885) or (FGG15_RS11880)

9. nucleoside-diphosphate kinase
   ATP + dUDP -> ADP + dUTP  (cytosol)
   Genes: FGG15_RS06010

10. anaerobic ribonucleoside-triphosphate reductase
   formate + CTP + H+ -> dCTP + CO2 + H2O  (cytosol)
   Genes: FGG15_RS00905

11. anaerobic ribonucleoside-triphosphate reductase
   formate + UTP + H+ -> dUTP + CO2 + H2O  (cytosol)
   Genes: FGG15_RS00905

12. ribonucleotide-diphosphate reductase subunit beta
   UDP + a reduced thioredoxin -> dUDP + an oxidized thioredoxin + H2O  (cytosol)
   Genes: (FGG15_RS11885) or (FGG15_RS11880)

Genes: FGG15_RS11885, FGG15_RS11880, FGG15_RS06010, FGG15_RS11505, FGG15_RS04825, FGG15_RS12555, FGG15_RS06465, FGG15_RS00905, FGG15_RS17350, FGG15_RS11485

Subsystem: superpathway of pyrimidine deoxyribonucleotides de novo biosynthesis (E. coli)